# Carbon metabolism - Salmonella enterica subsp. enterica serovar Typhimurium UK-1
KEGG pathway sej01200
Organism: Salmonella enterica subsp. enterica serovar Typhimurium UK-1 (Prokaryotes > Bacteria > Enterobacteria > Salmonella)
Projected from a reference pathway through KEGG orthologs, so not all of it need apply to this organism.
Class: Pathway map

Carbon metabolism is the most basic aspect of life. This map presents an overall view of central carbon metabolism, where the number of carbons is shown for each compound denoted by a circle, excluding a cofactor (CoA, CoM, THF, or THMPT) that is replaced by an asterisk. The map contains carbon utilization pathways of glycolysis (map00010), pentose phosphate pathway (map00030), and citrate cycle (map00020), and six known carbon fixation pathways (map00710 and map00720) as well as some pathways of methane metabolism (map00680). The six carbon fixation pathways are: (1) reductive pentose phosphate cycle (Calvin cycle) in plants and cyanobacteria that perform oxygenic photosynthesis, (2) reductive citrate cycle in photosynthetic green sulfur bacteria and some chemolithoautotrophs, (3) 3-hydroxypropionate bi-cycle in photosynthetic green nonsulfur bacteria, two variants of 4-hydroxybutyrate pathways in Crenarchaeota called (4) hydroxypropionate-hydroxybutyrate cycle and (5) dicarboxylate-hydroxybutyrate cycle, and (6) reductive acetyl-CoA pathway in methanogenic bacteria.

## Pentose phosphate pathway (Pentose phosphate cycle) (module M00004, complete in this genome)
1. beta-D-Glucose 6-phosphate => D-Glucono-1,5-lactone 6-phosphate. beta-D-Glucose 6-phosphate + NADP+ <=> D-Glucono-1,5-lactone 6-phosphate + NADPH + H+ (R02736, EC 1.1.1.363, 1.1.1.49). Catalysed by glucose-6-phosphate 1-dehydrogenase: zwf (STMUK_1866). Alternatively: beta-D-Glucose 6-phosphate + NAD+ <=> D-Glucono-1,5-lactone 6-phosphate + NADH + H+ (R10907, EC 1.1.1.363). Catalysed by glucose-6-phosphate 1-dehydrogenase: zwf.
2. D-Glucono-1,5-lactone 6-phosphate => 6-Phospho-D-gluconate. D-Glucono-1,5-lactone 6-phosphate + H2O <=> 6-Phospho-D-gluconate (R02035, EC 3.1.1.31). Catalysed by 6-phosphogluconolactonase: ybhE (STMUK_0790).
3. 6-Phospho-D-gluconate => D-Ribulose 5-phosphate. 6-Phospho-D-gluconate + NADP+ <=> D-Ribulose 5-phosphate + CO2 + NADPH + H+ (R01528, EC 1.1.1.44). Catalysed by 6-phosphogluconate dehydrogenase: gnd (STMUK_2111). Alternatively: 6-Phospho-D-gluconate + NAD+ <=> D-Ribulose 5-phosphate + CO2 + NADH + H+ (R10221, EC 1.1.1.343). Catalysed by 6-phosphogluconate dehydrogenase: gnd.
4. D-Ribulose 5-phosphate <=> D-Xylulose 5-phosphate (R01529, EC 5.1.3.1). Catalysed by ribulose-phosphate 3-epimerase: rpe (STMUK_3469), STMUK_4065.
5. From the product of step 3: D-Ribulose 5-phosphate <=> D-Ribose 5-phosphate. D-Ribose 5-phosphate <=> D-Ribulose 5-phosphate (R01056, EC 5.3.1.6). Catalysed by ribose 5-phosphate isomerase A: rpiA (STMUK_3051).
6. D-Ribose 5-phosphate + D-Xylulose 5-phosphate <=> Sedoheptulose 7-phosphate + D-Glyceraldehyde 3-phosphate. Sedoheptulose 7-phosphate + D-Glyceraldehyde 3-phosphate <=> D-Ribose 5-phosphate + D-Xylulose 5-phosphate (R01641, EC 2.2.1.1). Catalysed by transketolase: STMUK_2370, STMUK_2371, tktB (STMUK_2506), tktA (STMUK_3064).
7. Sedoheptulose 7-phosphate + D-Glyceraldehyde 3-phosphate <=> D-Erythrose 4-phosphate + D-Fructose 6-phosphate (R08575, EC 2.2.1.2). Catalysed by transaldolase: talB (STMUK_0007), talA (STMUK_2505).
8. D-Erythrose 4-phosphate + D-Xylulose 5-phosphate <=> D-Fructose 6-phosphate + D-Glyceraldehyde 3-phosphate. D-Fructose 6-phosphate + D-Glyceraldehyde 3-phosphate <=> D-Erythrose 4-phosphate + D-Xylulose 5-phosphate (R01067, EC 2.2.1.1). Catalysed by transketolase: STMUK_2370, STMUK_2371, tktB, tktA.
9. D-Fructose 6-phosphate <=> alpha-D-Glucose 6-phosphate. alpha-D-Glucose 6-phosphate <=> D-Fructose 6-phosphate (R13199, EC 5.3.1.9). Catalysed by glucose-6-phosphate isomerase: pgi (STMUK_4206); glucose-6-phosphate isomerase, archaeal: STMUK_2745.
10. alpha-D-Glucose 6-phosphate <=> beta-D-Glucose 6-phosphate (R02739, EC 5.3.1.9). Catalysed by glucose-6-phosphate isomerase: pgi; glucose-6-phosphate isomerase, archaeal: STMUK_2745.

## Glycolysis (Embden-Meyerhof pathway), glucose => pyruvate (module M00001, complete in this genome)
1. alpha-D-Glucose => alpha-D-Glucose 6-phosphate. ATP + alpha-D-Glucose <=> ADP + alpha-D-Glucose 6-phosphate (R01786, EC 2.7.1.2). Catalysed by glucokinase: glk (STMUK_2434).
2. alpha-D-Glucose 6-phosphate <=> D-Fructose 6-phosphate. Reaction R13199 (pgi, STMUK_2745), as in step 9 of module M00004.
3. D-Fructose 6-phosphate => D-Fructose 1,6-bisphosphate. ATP + D-Fructose 6-phosphate <=> ADP + D-Fructose 1,6-bisphosphate (R00756, EC 2.7.1.11). Catalysed by 6-phosphofructokinase 1: pfkA (STMUK_4047); 6-phosphofructokinase 2: pfkB (STMUK_1293).
4. D-Fructose 1,6-bisphosphate <=> Glycerone phosphate + D-Glyceraldehyde 3-phosphate (R01068, EC 4.1.2.13). Catalysed by fructose-bisphosphate aldolase, class II: fba (STMUK_3056); fructose-bisphosphate aldolase, class I: fbaB (STMUK_2170).
5. Glycerone phosphate <=> D-Glyceraldehyde 3-phosphate. D-Glyceraldehyde 3-phosphate <=> Glycerone phosphate (R01015, EC 5.3.1.1). Catalysed by triosephosphate isomerase (TIM): tpiA (STMUK_4066).
6. D-Glyceraldehyde 3-phosphate <=> 3-Phospho-D-glyceroyl phosphate. D-Glyceraldehyde 3-phosphate + Orthophosphate + NAD+ <=> 3-Phospho-D-glyceroyl phosphate + NADH + H+ (R01061, EC 1.2.1.12). Catalysed by glyceraldehyde 3-phosphate dehydrogenase (phosphorylating): gapA (STMUK_1257).
7. 3-Phospho-D-glyceroyl phosphate <=> 3-Phospho-D-glycerate. ATP + 3-Phospho-D-glycerate <=> ADP + 3-Phospho-D-glyceroyl phosphate (R01512, EC 2.7.2.3). Catalysed by phosphoglycerate kinase: pgk (STMUK_3057).
8. 3-Phospho-D-glycerate <=> 2-Phospho-D-glycerate. 2-Phospho-D-glycerate <=> 3-Phospho-D-glycerate (R01518, EC 5.4.2.11, 5.4.2.12). Catalysed by 2,3-bisphosphoglycerate-dependent phosphoglycerate mutase: gpmA (STMUK_0777); 2,3-bisphosphoglycerate-independent phosphoglycerate mutase: pmgI (STMUK_3690); 2,3-bisphosphoglycerate-dependent phosphoglycerate mutase: gpmB (STMUK_4572).
9. 2-Phospho-D-glycerate <=> Phosphoenolpyruvate. 2-Phospho-D-glycerate <=> Phosphoenolpyruvate + H2O (R00658, EC 4.2.1.11). Catalysed by enolase 1/2/3: eno (STMUK_2941).
10. Phosphoenolpyruvate => Pyruvate. ATP + Pyruvate <=> ADP + Phosphoenolpyruvate (R00200, EC 2.7.1.40). Catalysed by pyruvate kinase: pykF (STMUK_1344), pykA (STMUK_1868).

## Citrate cycle (TCA cycle, Krebs cycle) (module M00009, complete in this genome)
1. Acetyl-CoA + Oxaloacetate <=> Citrate. Citrate + CoA <=> Acetyl-CoA + H2O + Oxaloacetate (R00351, EC 2.3.3.1, 2.3.3.5). Catalysed by citrate synthase: gltA (STMUK_0736); 2-methylcitrate synthase: prpC (STMUK_0375).
2. Citrate => Isocitrate. Citrate <=> cis-Aconitate + H2O (R01325, EC 4.2.1.3). Catalysed by aconitate hydratase: acnA (STMUK_1683); aconitate hydratase 2 / 2-methylisocitrate dehydratase: acnB (STMUK_0160). Then: Isocitrate <=> cis-Aconitate + H2O (R01900, EC 4.2.1.3). Catalysed by aconitate hydratase: acnA; aconitate hydratase 2 / 2-methylisocitrate dehydratase: acnB. Alternatively: Citrate <=> Isocitrate (R01324, EC 4.2.1.3). Catalysed by aconitate hydratase: acnA; aconitate hydratase 2 / 2-methylisocitrate dehydratase: acnB.
3. Isocitrate => 2-Oxoglutarate. Isocitrate + NADP+ <=> Oxalosuccinate + NADPH + H+ (R01899, EC 1.1.1.42). Catalysed by isocitrate dehydrogenase: icdA (STMUK_1206). Then: Oxalosuccinate <=> 2-Oxoglutarate + CO2 (R00268, EC 1.1.1.42). Catalysed by isocitrate dehydrogenase: icdA. Alternatively: Isocitrate + NADP+ <=> 2-Oxoglutarate + CO2 + NADPH + H+ (R00267, EC 1.1.1.42). Catalysed by isocitrate dehydrogenase: icdA.
4. 2-Oxoglutarate + Enzyme N6-(lipoyl)lysine => [Dihydrolipoyllysine-residue succinyltransferase] S-succinyldihydrolipoyllysine. 2-Oxoglutarate + Thiamin diphosphate <=> 3-Carboxy-1-hydroxypropyl-ThPP + CO2 (R00621, EC 1.2.4.2). Catalysed by 2-oxoglutarate dehydrogenase E1 component: sucA (STMUK_0742). Then: 3-Carboxy-1-hydroxypropyl-ThPP + Enzyme N6-(lipoyl)lysine <=> [Dihydrolipoyllysine-residue succinyltransferase] S-succinyldihydrolipoyllysine + Thiamin diphosphate (R03316, EC 1.2.4.2). Catalysed by 2-oxoglutarate dehydrogenase E1 component: sucA. Alternatively: 2-Oxoglutarate + Enzyme N6-(lipoyl)lysine <=> [Dihydrolipoyllysine-residue succinyltransferase] S-succinyldihydrolipoyllysine + CO2 (R01700, EC 1.2.4.2). Catalysed by 2-oxoglutarate dehydrogenase E1 component: sucA.
5. [Dihydrolipoyllysine-residue succinyltransferase] S-succinyldihydrolipoyllysine => Succinyl-CoA + Enzyme N6-(dihydrolipoyl)lysine. Succinyl-CoA + Enzyme N6-(dihydrolipoyl)lysine <=> CoA + [Dihydrolipoyllysine-residue succinyltransferase] S-succinyldihydrolipoyllysine (R02570, EC 2.3.1.61). Catalysed by 2-oxoglutarate dehydrogenase E2 component (dihydrolipoamide succinyltransferase): sucB (STMUK_0743).
6. Enzyme N6-(dihydrolipoyl)lysine => Enzyme N6-(lipoyl)lysine. Enzyme N6-(dihydrolipoyl)lysine + NAD+ <=> Enzyme N6-(lipoyl)lysine + NADH + H+ (R07618, EC 1.8.1.4). Catalysed by dihydrolipoyl dehydrogenase: lpdA (STMUK_0156).
7. Succinyl-CoA <=> Succinate. ATP + Succinate + CoA <=> ADP + Orthophosphate + Succinyl-CoA (R00405, EC 6.2.1.5). Catalysed by succinyl-CoA synthetase alpha subunit: sucD (STMUK_0745); succinyl-CoA synthetase beta subunit: sucC (STMUK_0744).
8. Succinate <=> Fumarate. Quinone + Succinate <=> Hydroquinone + Fumarate (R02164, EC 1.3.5.1). Catalysed by succinate dehydrogenase flavoprotein subunit: sdhA (STMUK_0740); succinate dehydrogenase iron-sulfur subunit: sdhB (STMUK_0741); succinate dehydrogenase cytochrome b subunit: sdhC (STMUK_0738); succinate dehydrogenase membrane anchor subunit: sdhD (STMUK_0739); succinate dehydrogenase flavoprotein subunit: frdA (STMUK_4328); succinate dehydrogenase iron-sulfur subunit: frdB (STMUK_4327); succinate dehydrogenase subunit C: frdC (STMUK_4326); succinate dehydrogenase subunit D: frdD (STMUK_4325).
9. Fumarate <=> (S)-Malate. (S)-Malate <=> Fumarate + H2O (R01082, EC 4.2.1.2). Catalysed by fumarate hydratase, class I: fumA (STMUK_1432), fumB (STMUK_4285); fumarate hydratase subunit alpha: STMUK_0768; fumarate hydratase subunit beta: STMUK_0767; fumarate hydratase, class II: fumC (STMUK_1433).
10. (S)-Malate <=> Oxaloacetate. (S)-Malate + NAD+ <=> Oxaloacetate + NADH + H+ (R00342, EC 1.1.1.37). Catalysed by malate dehydrogenase: mdh (STMUK_3345).

## Methylcitrate cycle (module M00982, complete in this genome)
1. Oxaloacetate + Propanoyl-CoA <=> 2-Methylcitrate. 2-Methylcitrate + CoA <=> Propanoyl-CoA + Oxaloacetate + H2O (R00931, EC 2.3.3.5). Catalysed by 2-methylcitrate synthase: prpC.
2. 2-Methylcitrate => 2-Methyl-trans-aconitate. Reaction R11263. No gene is listed for this step.
3. 2-Methyl-trans-aconitate => (Z)-But-2-ene-1,2,3-tricarboxylate. Reaction R11264. No gene is listed for this step.
- Alternative to steps 2-3: 2-Methylcitrate => (Z)-But-2-ene-1,2,3-tricarboxylate. 2-Methylcitrate <=> (Z)-But-2-ene-1,2,3-tricarboxylate + H2O (R04424, EC 4.2.1.79). Catalysed by 2-methylcitrate dehydratase: mmgE (STMUK_0376).
4. (Z)-But-2-ene-1,2,3-tricarboxylate <=> (2S,3R)-3-Hydroxybutane-1,2,3-tricarboxylate. (2S,3R)-3-Hydroxybutane-1,2,3-tricarboxylate <=> (Z)-But-2-ene-1,2,3-tricarboxylate + H2O (R04425, EC 4.2.1.99). Catalysed by aconitate hydratase 2 / 2-methylisocitrate dehydratase: acnB; aconitate hydratase A / 2-methylisocitrate dehydratase: acnA.
5. (2S,3R)-3-Hydroxybutane-1,2,3-tricarboxylate <=> Succinate. (2S,3R)-3-Hydroxybutane-1,2,3-tricarboxylate <=> Pyruvate + Succinate (R00409, EC 4.1.3.30). Catalysed by isocitrate/methylisocitrate lyase: aceA (STMUK_4168); methylisocitrate lyase: prpB (STMUK_0374).
6. Succinate <=> Fumarate. Reaction R02164 (sdhA, sdhB, sdhC, sdhD, frdA, frdB, frdC, frdD), as in step 8 of module M00009.
7. Fumarate <=> (S)-Malate. Reaction R01082 (fumA, fumB, STMUK_0768, STMUK_0767, fumC), as in step 9 of module M00009.
8. (S)-Malate <=> Oxaloacetate. Reaction R00342 (mdh), as in step 10 of module M00009.

## Formaldehyde assimilation, ribulose monophosphate pathway (module M00345, complete in this genome)
1. D-Ribulose 5-phosphate + Formaldehyde <=> D-arabino-Hex-3-ulose 6-phosphate (R05338, EC 4.1.2.43). Catalysed by 3-hexulose-6-phosphate synthase: STMUK_2743.
2. D-arabino-Hex-3-ulose 6-phosphate <=> D-Fructose 6-phosphate (R05339, EC 5.3.1.27). Catalysed by 6-phospho-3-hexuloisomerase: STMUK_2744.
3. D-Fructose 6-phosphate => D-Fructose 1,6-bisphosphate. Reaction R00756 (pfkA, pfkB), as in step 3 of module M00001.
4. D-Fructose 1,6-bisphosphate <=> D-Glyceraldehyde 3-phosphate. Reaction R01068 (fba, fbaB), as in step 4 of module M00001.

## Glyoxylate cycle (module M00012, complete in this genome)
1. Acetyl-CoA + Oxaloacetate <=> Citrate. Reaction R00351 (gltA, prpC), as in step 1 of module M00009.
2. Citrate => cis-Aconitate. Reaction R01325 (acnA, acnB), as in step 2 of module M00009.
3. cis-Aconitate => Isocitrate. Reaction R01900 (acnA, acnB), as in step 2 of module M00009.
4. Isocitrate => Glyoxylate. Isocitrate <=> Succinate + Glyoxylate (R00479, EC 4.1.3.1). Catalysed by isocitrate/methylisocitrate lyase: aceA.
5. Acetyl-CoA + Glyoxylate <=> (S)-Malate. (S)-Malate + CoA <=> Acetyl-CoA + H2O + Glyoxylate (R00472, EC 2.3.3.9). Catalysed by malate synthase: aceB (STMUK_4167).
6. (S)-Malate <=> Oxaloacetate. Reaction R00342 (mdh), as in step 10 of module M00009.

## Entner-Doudoroff pathway, glucose-6P => glyceraldehyde-3P + pyruvate (module M00008, complete in this genome)
1. beta-D-Glucose 6-phosphate => D-Glucono-1,5-lactone 6-phosphate. Reaction R02736 (zwf), as in step 1 of module M00004.
2. D-Glucono-1,5-lactone 6-phosphate => 6-Phospho-D-gluconate. Reaction R02035 (ybhE), as in step 2 of module M00004.
3. 6-Phospho-D-gluconate => 2-Dehydro-3-deoxy-6-phospho-D-gluconate. 6-Phospho-D-gluconate <=> 2-Dehydro-3-deoxy-6-phospho-D-gluconate + H2O (R02036, EC 4.2.1.12). Catalysed by phosphogluconate dehydratase: edd (STMUK_1865).
4. 2-Dehydro-3-deoxy-6-phospho-D-gluconate <=> D-Glyceraldehyde 3-phosphate + Pyruvate (R05605, EC 4.1.2.14). Catalysed by 2-dehydro-3-deoxyphosphogluconate aldolase / (4S)-4-hydroxy-2-oxoglutarate aldolase: eda (STMUK_1864).

## Glycine cleavage system (module M00621, complete in this genome)
1. Glycine + Lipoylprotein <=> [Protein]-S8-aminomethyldihydrolipoyllysine + CO2 (R03425, EC 1.4.4.2). Catalysed by glycine cleavage system P protein (glycine dehydrogenase): gcvP (STMUK_3041).
2. [Protein]-S8-aminomethyldihydrolipoyllysine + Tetrahydrofolate <=> Dihydrolipoylprotein + 5,10-Methylenetetrahydrofolate + Ammonia (R04125, EC 2.1.2.10). Catalysed by glycine cleavage system T protein (aminomethyltransferase): gcvT (STMUK_3043).
3. Dihydrolipoylprotein => Lipoylprotein. Dihydrolipoylprotein + NAD+ <=> Lipoylprotein + NADH + H+ (R03815, EC 1.8.1.4). Catalysed by dihydrolipoyl dehydrogenase: lpdA.
4. From the substrate of step 2: Glycine + Tetrahydrofolate => Ammonia + 5,10-Methylenetetrahydrofolate. Glycine + Tetrahydrofolate + NAD+ <=> 5,10-Methylenetetrahydrofolate + Ammonia + CO2 + NADH + H+ (R01221, EC 1.4.1.27). Catalysed by glycine cleavage system P protein (glycine dehydrogenase): gcvP; dihydrolipoyl dehydrogenase: lpdA; glycine cleavage system T protein (aminomethyltransferase): gcvT; glycine cleavage system H protein: gcvH (STMUK_3042).

## Serine biosynthesis, glycerate-3P => serine (module M00020, complete in this genome)
1. 3-Phospho-D-glycerate => 3-Phosphonooxypyruvate. 3-Phospho-D-glycerate + NAD+ <=> 3-Phosphonooxypyruvate + NADH + H+ (R01513, EC 1.1.1.95). Catalysed by D-3-phosphoglycerate dehydrogenase / 2-oxoglutarate reductase: serA (STMUK_3050).
2. 3-Phosphonooxypyruvate => O-Phospho-L-serine. O-Phospho-L-serine + 2-Oxoglutarate <=> 3-Phosphonooxypyruvate + L-Glutamate (R04173, EC 2.6.1.52). Catalysed by phosphoserine aminotransferase: serC (STMUK_0943).
3. O-Phospho-L-serine => L-Serine. O-Phospho-L-serine + H2O <=> L-Serine + Orthophosphate (R00582, EC 3.1.3.3). Catalysed by phosphoserine phosphatase: serB (STMUK_4565).

## Pyruvate oxidation, pyruvate => acetyl-CoA (module M00307, complete in this genome)
1. Pyruvate + Thiamin diphosphate => 2-(alpha-Hydroxyethyl)thiamine diphosphate. Pyruvate + Thiamin diphosphate <=> 2-(alpha-Hydroxyethyl)thiamine diphosphate + CO2 (R00014, EC 1.2.4.1). Catalysed by pyruvate dehydrogenase E1 component: aceE (STMUK_0154).
2. 2-(alpha-Hydroxyethyl)thiamine diphosphate + Enzyme N6-(lipoyl)lysine <=> [Dihydrolipoyllysine-residue acetyltransferase] S-acetyldihydrolipoyllysine + Thiamin diphosphate (R03270, EC 1.2.4.1). Catalysed by pyruvate dehydrogenase E1 component: aceE.
3. [Dihydrolipoyllysine-residue acetyltransferase] S-acetyldihydrolipoyllysine => Acetyl-CoA + Enzyme N6-(dihydrolipoyl)lysine. Acetyl-CoA + Enzyme N6-(dihydrolipoyl)lysine <=> CoA + [Dihydrolipoyllysine-residue acetyltransferase] S-acetyldihydrolipoyllysine (R02569, EC 2.3.1.12). Catalysed by pyruvate dehydrogenase E2 component (dihydrolipoyllysine-residue acetyltransferase): aceF (STMUK_0155).
- Alternative to steps 1-3: Pyruvate => Acetyl-CoA. Pyruvate + CoA + NAD+ <=> Acetyl-CoA + CO2 + NADH + H+ (R00209, EC 1.2.1.104). Catalysed by pyruvate dehydrogenase E1 component: aceE; dihydrolipoyl dehydrogenase: lpdA; pyruvate dehydrogenase E2 component (dihydrolipoyllysine-residue acetyltransferase): aceF. Alternatively: 2 Reduced ferredoxin + Acetyl-CoA + CO2 + 2 H+ <=> 2 Oxidized ferredoxin + Pyruvate + CoA (R01196, EC 1.2.7.1). Catalysed by pyruvate-ferredoxin/flavodoxin oxidoreductase: nifJ (STMUK_1620). Alternatively: Pyruvate + CoA + Oxidized flavodoxin <=> Acetyl-CoA + CO2 + Reduced flavodoxin (R10866, EC 1.2.8.1). Catalysed by pyruvate-ferredoxin/flavodoxin oxidoreductase: nifJ.
4. Enzyme N6-(dihydrolipoyl)lysine => Enzyme N6-(lipoyl)lysine. Reaction R07618 (lpdA), as in step 6 of module M00009.

## Cysteine biosynthesis, serine => cysteine (module M00021, complete in this genome)
1. L-Serine => O-Acetyl-L-serine. L-Serine + Acetyl-CoA <=> O-Acetyl-L-serine + CoA (R00586, EC 2.3.1.30). Catalysed by serine O-acetyltransferase: cysE (STMUK_3685).
2. O-Acetyl-L-serine + Hydrogen sulfide => L-Cysteine. O-Acetyl-L-serine + Hydrogen sulfide <=> L-Cysteine + Acetate (R00897, EC 2.5.1.47). Catalysed by cysteine synthase: STMUK_0466, cysK (STMUK_2462).

## Phosphate acetyltransferase-acetate kinase pathway, acetyl-CoA => acetate (module M00579, complete in this genome)
1. Acetyl-CoA <=> Acetyl phosphate. Acetyl-CoA + Orthophosphate <=> CoA + Acetyl phosphate (R00230, EC 2.3.1.8). Catalysed by phosphate acetyltransferase: pta (STMUK_2368).
2. Acetyl phosphate <=> Acetate. ATP + Acetate <=> ADP + Acetyl phosphate (R00315, EC 2.7.2.1). Catalysed by acetate kinase: ackA (STMUK_2367).

## Reductive pentose phosphate cycle (Calvin cycle) (module M00165, partly present)
1. CO2 + D-Ribulose 1,5-bisphosphate => 3-Phospho-D-glycerate. Reaction R00024. No gene is listed for this step.
2. 3-Phospho-D-glycerate <=> 3-Phospho-D-glyceroyl phosphate. Reaction R01512 (pgk), as in step 7 of module M00001.
3. 3-Phospho-D-glyceroyl phosphate <=> D-Glyceraldehyde 3-phosphate. Reaction R01061 (gapA), as in step 6 of module M00001.
4. D-Glyceraldehyde 3-phosphate <=> Glycerone phosphate. Reaction R01015 (tpiA), as in step 5 of module M00001.
5. D-Glyceraldehyde 3-phosphate + Glycerone phosphate <=> D-Fructose 1,6-bisphosphate. Reaction R01068 (fba, fbaB), as in step 4 of module M00001.
6. D-Fructose 1,6-bisphosphate => D-Fructose 6-phosphate. D-Fructose 1,6-bisphosphate + H2O <=> D-Fructose 6-phosphate + Orthophosphate (R00762, EC 3.1.3.11). Catalysed by fructose-1,6-bisphosphatase II: glpX (STMUK_4070); fructose-1,6-bisphosphatase I: fbp (STMUK_4400).
7. D-Fructose 6-phosphate + D-Glyceraldehyde 3-phosphate <=> D-Erythrose 4-phosphate + D-Xylulose 5-phosphate. Reaction R01067 (STMUK_2370, STMUK_2371, tktB, tktA), as in step 8 of module M00004.
8. D-Erythrose 4-phosphate + Glycerone phosphate => Sedoheptulose 1,7-bisphosphate. Sedoheptulose 1,7-bisphosphate <=> Glycerone phosphate + D-Erythrose 4-phosphate (R01829, EC 4.1.2.13). Catalysed by fructose-bisphosphate aldolase, class II: fba; fructose-bisphosphate aldolase, class I: fbaB.
9. From the product of step 7: D-Erythrose 4-phosphate + D-Fructose 6-phosphate <=> Sedoheptulose 7-phosphate + D-Glyceraldehyde 3-phosphate. Reaction R08575 (talB, talA), as in step 7 of module M00004.
10. From the product of step 8: Sedoheptulose 1,7-bisphosphate => Sedoheptulose 7-phosphate. Reaction R01845. No gene is listed for this step.
11. Sedoheptulose 7-phosphate + D-Glyceraldehyde 3-phosphate <=> D-Ribose 5-phosphate + D-Xylulose 5-phosphate. Reaction R01641 (STMUK_2370, STMUK_2371, tktB, tktA), as in step 6 of module M00004.
12. D-Ribose 5-phosphate <=> D-Ribulose 5-phosphate. Reaction R01056 (rpiA), as in step 5 of module M00004.
13. From the product of step 11: D-Xylulose 5-phosphate <=> D-Ribulose 5-phosphate. Reaction R01529 (rpe, STMUK_4065), as in step 4 of module M00004.
14. D-Ribulose 5-phosphate => D-Ribulose 1,5-bisphosphate. Reaction R01523. No gene is listed for this step.

## Dicarboxylate-hydroxybutyrate cycle (module M00374, partly present)
1. Acetyl-CoA <=> Pyruvate. Reaction R01196 (nifJ), as in the alternative to steps 1-3 of module M00307.
2. Pyruvate => Phosphoenolpyruvate. ATP + Pyruvate + H2O <=> AMP + Phosphoenolpyruvate + Orthophosphate (R00199, EC 2.7.9.2). Catalysed by pyruvate, water dikinase: pps (STMUK_1316).
3. Phosphoenolpyruvate => Oxaloacetate. Orthophosphate + Oxaloacetate <=> H2O + Phosphoenolpyruvate + CO2 (R00345, EC 4.1.1.31). Catalysed by phosphoenolpyruvate carboxylase: ppc (STMUK_4104).
4. Oxaloacetate <=> (S)-Malate. Reaction R00342 (mdh), as in step 10 of module M00009.
5. (S)-Malate <=> Fumarate. Reaction R01082 (fumA, fumB, STMUK_0768, STMUK_0767, fumC), as in step 9 of module M00009.
6. Fumarate <=> Succinate. Reaction R02164 (sdhA, sdhB, sdhC, sdhD, frdA, frdB, frdC, frdD), as in step 8 of module M00009.
7. Succinate <=> Succinyl-CoA. Reaction R00405 (sucD, sucC), as in step 7 of module M00009.
8. Succinyl-CoA => Succinate semialdehyde. Reaction R09280. No gene is listed for this step.
9. Succinate semialdehyde <=> 4-Hydroxybutanoic acid. Reaction R09281. No gene is listed for this step.
10. 4-Hydroxybutanoic acid => 4-Hydroxybutyryl-CoA. Reaction R09279. No gene is listed for this step.
11. 4-Hydroxybutyryl-CoA <=> Crotonoyl-CoA. Reaction R10782. No gene is listed for this step.
12. Crotonoyl-CoA <=> (S)-3-Hydroxybutanoyl-CoA. (S)-3-Hydroxybutanoyl-CoA <=> Crotonoyl-CoA + H2O (R03026, EC 4.2.1.17). Catalysed by 3-hydroxyacyl-CoA dehydrogenase / enoyl-CoA hydratase / 3-hydroxybutyryl-CoA epimerase: fadJ (STMUK_2418); 3-hydroxyacyl-CoA dehydrogenase / enoyl-CoA hydratase / 3-hydroxybutyryl-CoA epimerase / enoyl-CoA isomerase: fadB (STMUK_3967).
13. (S)-3-Hydroxybutanoyl-CoA <=> Acetoacetyl-CoA. (S)-3-Hydroxybutanoyl-CoA + NAD+ <=> Acetoacetyl-CoA + NADH + H+ (R01975, EC 1.1.1.35). Catalysed by 3-hydroxyacyl-CoA dehydrogenase / enoyl-CoA hydratase / 3-hydroxybutyryl-CoA epimerase: fadJ; 3-hydroxyacyl-CoA dehydrogenase / enoyl-CoA hydratase / 3-hydroxybutyryl-CoA epimerase / enoyl-CoA isomerase: fadB.
14. Acetoacetyl-CoA <=> Acetyl-CoA. 2 Acetyl-CoA <=> CoA + Acetoacetyl-CoA (R00238, EC 2.3.1.9). Catalysed by acetyl-CoA C-acetyltransferase: yqeF (STMUK_3007).

## Further reactions
- Acetyl-CoA => Malonyl-CoA. ATP + Acetyl-CoA + HCO3- <=> ADP + Orthophosphate + Malonyl-CoA (R00742, EC 6.4.1.2). Catalysed by acetyl-CoA carboxylase, biotin carboxylase subunit: accC (STMUK_3366); acetyl-CoA carboxylase carboxyl transferase subunit alpha: accA (STMUK_0234); acetyl-CoA carboxylase carboxyl transferase subunit beta: accD (STMUK_2396); acetyl-CoA carboxylase biotin carboxyl carrier protein: accB (STMUK_3365).
- 3-Hydroxypropionyl-CoA => Propenoyl-CoA. 3-Hydroxypropionyl-CoA <=> Propenoyl-CoA + H2O (R03045, EC 4.2.1.17). Catalysed by 3-hydroxyacyl-CoA dehydrogenase / enoyl-CoA hydratase / 3-hydroxybutyryl-CoA epimerase: fadJ; 3-hydroxyacyl-CoA dehydrogenase / enoyl-CoA hydratase / 3-hydroxybutyryl-CoA epimerase / enoyl-CoA isomerase: fadB.
- 3-Methylfumaryl-CoA => (3S)-Citramalyl-CoA. 3-Methylfumaryl-CoA + H2O <=> (3S)-Citramalyl-CoA (R09282, EC 4.2.1.153). Catalysed by 3-methylfumaryl-CoA hydratase: STMUK_0862.
- Hydrogen peroxide => Oxygen. 2 Hydrogen peroxide <=> Oxygen + 2 H2O (R00009, EC 1.11.1.6). Catalysed by catalase: katE (STMUK_1285).
- Glycine => L-Serine. 5,10-Methylenetetrahydrofolate + Glycine + H2O <=> Tetrahydrofolate + L-Serine (R00945, EC 2.1.2.1). Catalysed by glycine hydroxymethyltransferase: glyA (STMUK_2587).
- (S)-Malate <=> Pyruvate. (S)-Malate + NAD+ <=> Pyruvate + CO2 + NADH + H+ (R00214, EC 1.1.1.38). Catalysed by malate dehydrogenase (oxaloacetate-decarboxylating): sfcA (STMUK_1535).
- Acetate => Acetyl-CoA. ATP + Acetate + CoA <=> AMP + Diphosphate + Acetyl-CoA (R00235, EC 6.2.1.1). Catalysed by acetyl-CoA synthetase: acs (STMUK_4260).
- 10-Formyltetrahydrofolate => 5,10-Methenyltetrahydrofolate. 5,10-Methenyltetrahydrofolate + H2O <=> 10-Formyltetrahydrofolate + H+ (R01655, EC 3.5.4.9). Catalysed by methylenetetrahydrofolate dehydrogenase (NADP+) / methenyltetrahydrofolate cyclohydrolase: folD (STMUK_0549).
- 5,10-Methenyltetrahydrofolate => 5,10-Methylenetetrahydrofolate. 5,10-Methylenetetrahydrofolate + NADP+ <=> 5,10-Methenyltetrahydrofolate + NADPH (R01220, EC 1.5.1.5). Catalysed by methylenetetrahydrofolate dehydrogenase (NADP+) / methenyltetrahydrofolate cyclohydrolase: folD.
- 5,10-Methylenetetrahydrofolate => 5-Methyltetrahydrofolate. 5-Methyltetrahydrofolate + NAD+ <=> 5,10-Methylenetetrahydrofolate + NADH + H+ (R07168, EC 1.5.1.54). Catalysed by methylenetetrahydrofolate reductase (NADH): metF (STMUK_4091).
- 3-Oxopropanoate => Acetyl-CoA. 3-Oxopropanoate + CoA + NAD+ <=> Acetyl-CoA + CO2 + NADH + H+ (R00705, EC 1.2.1.18, 1.2.1.27). Catalysed by malonate-semialdehyde dehydrogenase (acetylating) / methylmalonate-semialdehyde dehydrogenase: STMUK_4408.
- 3-Oxopropanoate => Acetyl-CoA. 3-Oxopropanoate + CoA + NADP+ <=> Acetyl-CoA + CO2 + NADPH + H+ (R00706, EC 1.2.1.18). Catalysed by malonate-semialdehyde dehydrogenase (acetylating) / methylmalonate-semialdehyde dehydrogenase: STMUK_4408.
- 2-Dehydro-3-deoxy-D-gluconate => 2-Dehydro-3-deoxy-6-phospho-D-gluconate. ATP + 2-Dehydro-3-deoxy-D-gluconate <=> ADP + 2-Dehydro-3-deoxy-6-phospho-D-gluconate (R01541, EC 2.7.1.45). Catalysed by 2-dehydro-3-deoxygluconokinase: kdgK (STMUK_3597).
- Oxaloacetate => Phosphoenolpyruvate. ATP + Oxaloacetate <=> ADP + Phosphoenolpyruvate + CO2 (R00341, EC 4.1.1.49). Catalysed by phosphoenolpyruvate carboxykinase (ATP): pckA (STMUK_3486).
- (S)-Malate <=> Pyruvate + CO2. (S)-Malate + NADP+ <=> Pyruvate + CO2 + NADPH + H+ (R00216, EC 1.1.1.40). Catalysed by malate dehydrogenase (oxaloacetate-decarboxylating)(NADP+): maeB (STMUK_2504).
- D-Ribose 5-phosphate <=> 5-Phospho-alpha-D-ribose 1-diphosphate. ATP + D-Ribose 5-phosphate <=> AMP + 5-Phospho-alpha-D-ribose 1-diphosphate (R01049, EC 2.7.6.1). Catalysed by ribose-phosphate pyrophosphokinase: prsA (STMUK_1752).
- 2-Oxoglutarate <=> L-Glutamate. L-Glutamate + NADP+ + H2O <=> 2-Oxoglutarate + Ammonia + NADPH + H+ (R00248, EC 1.4.1.3). Catalysed by glutamate dehydrogenase (NAD(P)+): STMUK_1767.
- Succinate semialdehyde <=> 4-Hydroxybutanoic acid. 4-Hydroxybutanoic acid + NAD+ <=> Succinate semialdehyde + NADH + H+ (R01644, EC 1.1.1.61). Catalysed by 4-hydroxybutyrate dehydrogenase / sulfolactaldehyde 3-reductase: yihU (STMUK_4006).
- 2-Oxoglutarate => Succinyl-CoA. 2-Oxoglutarate + CoA + NAD+ <=> Succinyl-CoA + CO2 + NADH + H+ (R08549, EC 1.2.1.105). Catalysed by 2-oxoglutarate dehydrogenase E1 component: sucA; dihydrolipoyl dehydrogenase: lpdA; 2-oxoglutarate dehydrogenase E2 component (dihydrolipoamide succinyltransferase): sucB.
- alpha-D-Glucose 6-phosphate <=> beta-D-Fructose 6-phosphate (R02740, EC 5.3.1.9). Catalysed by glucose-6-phosphate isomerase: pgi; glucose-6-phosphate isomerase, archaeal: STMUK_2745.
- L-Serine => Ammonia + Pyruvate. L-Serine <=> Pyruvate + Ammonia (R00220, EC 4.3.1.17, 4.3.1.19). Catalysed by L-serine dehydratase: sdaA (STMUK_1799), STMUK_2226, sdaB (STMUK_2959), tdcG (STMUK_3229); threonine dehydratase: tdcB (STMUK_3233), ilvA (STMUK_3892).
- Ammonia => Carbamoyl phosphate. ATP + Ammonia + HCO3- <=> ADP + Carbamoyl phosphate + H2O (R00150, EC 2.7.2.2). Catalysed by carbamate kinase: arcC (STMUK_0539), STMUK_4452.
- Formate => CO2. Formate + NAD+ <=> H+ + CO2 + NADH (R00519, EC 1.17.1.9). Catalysed by formate dehydrogenase iron-sulfur subunit: fdoH (STMUK_4020); formate dehydrogenase subunit gamma: fdoI (STMUK_4019).
- D-Gluconic acid => 6-Phospho-D-gluconate. ATP + D-Gluconic acid <=> ADP + 6-Phospho-D-gluconate (R01737, EC 2.7.1.12). Catalysed by gluconokinase: gntK (STMUK_3527), idnK (STMUK_4471).
- Formaldehyde => Formate. S-Formylglutathione + H2O <=> Formate + Glutathione (R00527, EC 3.1.2.12). Catalysed by S-formylglutathione hydrolase: yeiG (STMUK_2224).
- Formaldehyde => Formate. S-(Hydroxymethyl)glutathione + NAD+ <=> S-Formylglutathione + NADH + H+ (R06983, EC 1.1.1.284). Catalysed by S-(hydroxymethyl)glutathione dehydrogenase / alcohol dehydrogenase: STMUK_1596.

## Modules complete in this genome
- Serine biosynthesis, glycerate-3P => serine (M00020)
- Cysteine biosynthesis, serine => cysteine (M00021)
- Formaldehyde assimilation, ribulose monophosphate pathway (M00345)
- Citrate cycle, first carbon oxidation, oxaloacetate => 2-oxoglutarate (M00010)
- Citrate cycle, second carbon oxidation, 2-oxoglutarate => oxaloacetate (M00011)
- Glyoxylate cycle (M00012)
- Glycolysis, core module involving three-carbon compounds (M00002)
- Pentose phosphate pathway (Pentose phosphate cycle) (M00004)
- PRPP biosynthesis, ribose-5P => PRPP (M00005)
- Pentose phosphate pathway, oxidative phase, glucose-6P => ribulose-5P (M00006)
- Glycolysis (Embden-Meyerhof pathway), glucose => pyruvate (M00001)
- Pentose phosphate pathway, non-oxidative phase, fructose-6P => ribose-5P (M00007)
- Entner-Doudoroff pathway, glucose-6P => glyceraldehyde-3P + pyruvate (M00008)
- Citrate cycle (TCA cycle, Krebs cycle) (M00009)
- Glycine cleavage system (M00621)
- Phosphate acetyltransferase-acetate kinase pathway, acetyl-CoA => acetate (M00579)
- Pentose phosphate pathway, archaea, fructose-6P => ribose-5P (M00580)
- CAM (Crassulacean acid metabolism), dark (M00168)
- Pyruvate oxidation, pyruvate => acetyl-CoA (M00307)
- Methylcitrate cycle (M00982)
